reduced_model_S33 (LewisLabUCSD/iCHO3K): UREA CYCLE
Organism: an organism or community that the file does not name
22 reactions and 29 genes.

1. glutamate 5-kinase (m) (GLU5Km), EC 2.7.2.11
   l-glutamate(1-) + atp c10h12n5o13p3 → adp c10h12n5o10p2 + l-glutamate 5-phosphate  (mitochondrion)
   Genes: Aldh18a1

2. glutamate-5-semialdehyde dehydrogenase (m) (G5SDym), EC 1.2.1.41
   H+ + NADPH + l-glutamate 5-phosphate → NADP+ + phosphate + l-glutamate 5-semialdehyde  (mitochondrion)
   Genes: Aldh18a1

3. glycine amidinotransferase (c) (GLYAMDTRc), EC 2.1.4.1
   l-argininium(1+) + glycine ⇌ ornithine + guanidinoacetate  (cytosol)
   Genes: Gatm

4. guanidinoacetate N-methyltransferase (c) (GACMTRc), EC 2.1.1.2
   s-adenosyl-l-methionine + guanidinoacetate ⇌ H+ + s-adenosyl-l-homocysteine + creatine cytosol  (cytosol)
   Genes: Gamt

5. ATP Creatine kinase (c) (CKc), EC 2.7.3.2
   atp c10h12n5o13p3 + creatine cytosol ⇌ H+ + adp c10h12n5o10p2 + phosphocreatine  (cytosol)
   Genes: Ckb or Ckm or LOC118237687

6. Creatine transport to/from mitochondria via diffusion (CREATtmdiffir)
   creatine cytosol [cytosol] → creatine cytosol [mitochondrion]

7. ATP Creatine kinase (CK), EC 2.7.3.2
   atp c10h12n5o13p3 + creatine cytosol ⇌ H+ + adp c10h12n5o10p2 + phosphocreatine  (mitochondrion)
   Genes: Ckmt2 or Ckmt1b

8. Phosphocreatine transport to/from mitochondria via diffusion (PCREATtmdiffir)
   phosphocreatine [mitochondrion] → phosphocreatine [cytosol]

9. Ornithine Decarboxylase (ORNDC), EC 4.1.1.17
   H+ + ornithine → co2 + putrescine  (cytosol)
   Genes: Odc1

10. GapFill-R01920 (SPMS), EC 2.5.1.16
   s-adenosylmethioninamine + putrescine ⇌ H+ + 5-methylthioadenosine + spermidine  (cytosol)
   Genes: Srm

11. RE1897 (RE1897C), EC 2.5.1.46
   NAD+ + spermidine ⇌ H+ + NADH + dehydrospermidine  (cytosol)
   Genes: Dhps

12. dehydrospermidine:N-4-aminobutylidenetransferase (RE1898C)
   dehydrospermidine ⇌ 1 3 diaminopropane c3h12n2 + 1-pyrrolinium  (cytosol)
   Genes: Dhps

13. RE1899 (RE1899C)
   spermidine + l-lysinium(1+) ⇌ 1 3 diaminopropane c3h12n2 + deoxyhypusine  (cytosol)

14. 4-Aminobutanal dehydratase (RE0691C), EC 2.6.1.82
   4-aminobutanal ⇌ h2o + 1-pyrrolinium  (cytosol)

15. spermine synthase (SPRMS), EC 2.5.1.16, 2.5.1.22
   s-adenosylmethioninamine + spermidine → H+ + spermine c10h30n4 + 5-methylthioadenosine  (cytosol)
   Genes: Sms or LOC100769680 or LOC100765797 or LOC100769528

16. HCO3 equilibration reaction (HCO3E), EC 4.2.1.1
   h2o + co2 ⇌ H+ + bicarbonate  (cytosol)
   Genes: Ca2 or Ca3 or Ca1 or Ca13 or Ca4 or Ca7 or Ca12 or Ca14

17. HCO3 equilibration reaction, mitochondrial (HCO3Em), EC 4.2.1.1
   h2o + co2 ⇌ H+ + bicarbonate  (mitochondrion)
   Genes: Ca5a or Ca5b

18. pyrroline-5-carboxylate reductase (P5CRx), EC 1.5.1.2, 1.5.99.8
   2 H+ + NADH + 1-pyrroline-5-carboxylate → NAD+ + l-proline  (cytosol)
   Genes: Pycr2 or Pycr3

19. Sarcosine dehydrogenase (m) (SARDHm)
   FAD + sarcosine c3h7no2 + 5,6,7,8-tetrahydrofolate → glycine + FADH2 + 5,10-methylenetetrahydrofolate  (mitochondrion)
   Genes: Sardh

20. glutamine-pyruvate aminotransferase (r0156), EC 2.6.1.15
   l-glutamine + pyruvate → l-alanine + 2-oxoglutaramate  (cytosol)

21. glutamine-pyruvate aminotransferase (mitochondrial) (r0157), EC 2.6.1.15
   pyruvate + l-glutamine → l-alanine + 2-oxoglutaramate  (mitochondrion)

22. 2-Oxoglutaramate amidohydrolase (mitochondrial) (r0086), EC 3.5.1.111, 3.5.1.3
   h2o + 2-oxoglutaramate → ammonium + 2-oxoglutarate  (mitochondrion)
   Genes: Nit2